2-Oxocarboxylic acid metabolism - Candidatus Kinetoplastidibacterium galati
KEGG pathway kga01210
Organism: Candidatus Kinetoplastidibacterium galati (Prokaryotes > Bacteria > Betaproteobacteria > Kinetoplastidibacterium)
Genes are placed on KEGG's reference pathway by orthology. The organism may not use every step.
Class: Pathway map

2-Oxocarboxylic acids, also called 2-oxo acids and alpha-keto acids, are the most elementary set of metabolites that includes pyruvate (2-oxopropanoate), 2-oxobutanoate, oxaloacetate (2-oxosuccinate) and 2-oxoglutarate. This diagram illustrates the architecture of chain extension and modification reaction modules for 2-oxocarboxylic acids. The chain extension module RM001 is a tricarboxylic pathway where acetyl-CoA derived carbon is used to extend the chain length by one. The chain modification modules RM002 (including RM032) and RM033, together with a reductive amination step (RC00006 or RC00036), generate basic and branched-chain amino acids, respectively. The modification module RM030 is used in the biosynthesis of glucosinolates, a class of plant secondary metabolites, for conversion to oxime followed by addition of thio-glucose moiety. Furthermore, the chain extension from 2-oxoadipate to 2-oxosuberate is followed by coenzyme B biosynthesis in methonogenic archaea.

[Ornithine biosynthesis, glutamate => ornithine (module M00028, complete in this genome)]
1. L-Glutamate => N-Acetyl-L-glutamate. Acetyl-CoA + L-Glutamate <=> CoA + N-Acetyl-L-glutamate (R00259, EC 2.3.1.1). Catalysed by glutamate N-acetyltransferase / amino-acid N-acetyltransferase: ST1E_0312; amino-acid N-acetyltransferase: ST1E_0469.
2. N-Acetyl-L-glutamate => N-Acetyl-L-glutamate 5-phosphate. ATP + N-Acetyl-L-glutamate <=> ADP + N-Acetyl-L-glutamate 5-phosphate (R02649, EC 2.7.2.8). Catalysed by acetylglutamate kinase: ST1E_0099.
3. N-Acetyl-L-glutamate 5-phosphate => N-Acetyl-L-glutamate 5-semialdehyde. N-Acetyl-L-glutamate 5-semialdehyde + Orthophosphate + NADP+ <=> N-Acetyl-L-glutamate 5-phosphate + NADPH + H+ (R03443, EC 1.2.1.38). Catalysed by N-acetyl-gamma-glutamyl-phosphate reductase: ST1E_0034.
4. N-Acetyl-L-glutamate 5-semialdehyde => N-Acetylornithine. N-Acetylornithine + 2-Oxoglutarate <=> N-Acetyl-L-glutamate 5-semialdehyde + L-Glutamate (R02283, EC 2.6.1.11). Catalysed by acetylornithine/N-succinyldiaminopimelate aminotransferase: ST1E_0233.
5. N-Acetylornithine => L-Ornithine. N-Acetylornithine + L-Glutamate <=> L-Ornithine + N-Acetyl-L-glutamate (R02282, EC 2.3.1.35). Catalysed by glutamate N-acetyltransferase / amino-acid N-acetyltransferase: ST1E_0312.

[Leucine biosynthesis, 2-oxoisovalerate => 2-oxoisocaproate (module M00432, complete in this genome)]
1. 3-Methyl-2-oxobutanoic acid + Acetyl-CoA => alpha-Isopropylmalate. alpha-Isopropylmalate + CoA <=> Acetyl-CoA + 3-Methyl-2-oxobutanoic acid + H2O (R01213, EC 2.3.3.13). Catalysed by 2-isopropylmalate synthase: ST1E_0237.
2. alpha-Isopropylmalate => (2R,3S)-3-Isopropylmalate. alpha-Isopropylmalate <=> 2-Isopropylmaleate + H2O (R03968, EC 4.2.1.33). Catalysed by 3-isopropylmalate/(R)-2-methylmalate dehydratase large subunit: ST1E_0501; 3-isopropylmalate/(R)-2-methylmalate dehydratase small subunit: ST1E_0502. Then: (2R,3S)-3-Isopropylmalate <=> 2-Isopropylmaleate + H2O (R04001, EC 4.2.1.33). Catalysed by 3-isopropylmalate/(R)-2-methylmalate dehydratase large subunit: ST1E_0501; 3-isopropylmalate/(R)-2-methylmalate dehydratase small subunit: ST1E_0502.
3. (2R,3S)-3-Isopropylmalate => 4-Methyl-2-oxopentanoate. (2R,3S)-3-Isopropylmalate + NAD+ <=> (2S)-2-Isopropyl-3-oxosuccinate + NADH + H+ (R04426, EC 1.1.1.85). Catalysed by 3-isopropylmalate dehydrogenase: ST1E_0503. Then: 4-Methyl-2-oxopentanoate + CO2 <=> (2S)-2-Isopropyl-3-oxosuccinate (R01652). Non-enzymatic.

[Valine/isoleucine biosynthesis, pyruvate => valine / 2-oxobutanoate => isoleucine (module M00019, partly present)]
1. Pyruvate => (S)-2-Acetolactate. (S)-2-Acetolactate + CO2 <=> 2 Pyruvate (R00226, EC 2.2.1.6). Catalysed by acetolactate synthase I/II/III large subunit: ST1E_0895; acetolactate synthase I/III small subunit: ST1E_0893.
2. (S)-2-Acetolactate <=> 3-Hydroxy-3-methyl-2-oxobutanoic acid (R05071, EC 1.1.1.86). Catalysed by ketol-acid reductoisomerase: ST1E_0892.
3. 3-Hydroxy-3-methyl-2-oxobutanoic acid => (R)-2,3-Dihydroxy-3-methylbutanoate. (R)-2,3-Dihydroxy-3-methylbutanoate + NADP+ <=> 3-Hydroxy-3-methyl-2-oxobutanoic acid + NADPH + H+ (R04440, EC 1.1.1.86). Catalysed by ketol-acid reductoisomerase: ST1E_0892.
  Alternative to steps 2-3: (S)-2-Acetolactate => (R)-2,3-Dihydroxy-3-methylbutanoate. (R)-2,3-Dihydroxy-3-methylbutanoate + NADP+ <=> (S)-2-Acetolactate + NADPH + H+ (R04439, EC 1.1.1.86). Catalysed by ketol-acid reductoisomerase: ST1E_0892.
4. (R)-2,3-Dihydroxy-3-methylbutanoate => 3-Methyl-2-oxobutanoic acid. (R)-2,3-Dihydroxy-3-methylbutanoate <=> 3-Methyl-2-oxobutanoic acid + H2O (R04441, EC 4.2.1.9). Catalysed by dihydroxy-acid dehydratase: ST1E_0326.
5. 3-Methyl-2-oxobutanoic acid <=> L-Valine. Reaction R01214. No gene is listed for this step.
6. New starting compound: 2-Oxobutanoate => (S)-2-Aceto-2-hydroxybutanoate. Pyruvate + 2-Oxobutanoate <=> (S)-2-Aceto-2-hydroxybutanoate + CO2 (R08648, EC 2.2.1.6). Catalysed by acetolactate synthase I/II/III large subunit: ST1E_0895; acetolactate synthase I/III small subunit: ST1E_0893.
7. (S)-2-Aceto-2-hydroxybutanoate <=> (R)-3-Hydroxy-3-methyl-2-oxopentanoate (R05069, EC 1.1.1.86). Catalysed by ketol-acid reductoisomerase: ST1E_0892.
8. (R)-3-Hydroxy-3-methyl-2-oxopentanoate => (R)-2,3-Dihydroxy-3-methylpentanoate. (R)-2,3-Dihydroxy-3-methylpentanoate + NADP+ <=> (R)-3-Hydroxy-3-methyl-2-oxopentanoate + NADPH + H+ (R05068, EC 1.1.1.86). Catalysed by ketol-acid reductoisomerase: ST1E_0892.
9. (R)-2,3-Dihydroxy-3-methylpentanoate => (S)-3-Methyl-2-oxopentanoic acid. (R)-2,3-Dihydroxy-3-methylpentanoate <=> (S)-3-Methyl-2-oxopentanoic acid + H2O (R05070, EC 4.2.1.9). Catalysed by dihydroxy-acid dehydratase: ST1E_0326.
10. (S)-3-Methyl-2-oxopentanoic acid <=> L-Isoleucine. Reaction R02199. No gene is listed for this step.

[Isoleucine biosynthesis, pyruvate => 2-oxobutanoate (module M00535, partly present)]
1. Pyruvate => (R)-2-Methylmalate. Reaction R07399. No gene is listed for this step.
2. (R)-2-Methylmalate => 2-Methylmaleate. (R)-2-Methylmalate <=> 2-Methylmaleate + H2O (R03896, EC 4.2.1.35). Catalysed by 3-isopropylmalate/(R)-2-methylmalate dehydratase large subunit: ST1E_0501; 3-isopropylmalate/(R)-2-methylmalate dehydratase small subunit: ST1E_0502.
3. 2-Methylmaleate => D-erythro-3-Methylmalate. 2-Methylmaleate + H2O <=> D-erythro-3-Methylmalate (R03898, EC 4.2.1.35). Catalysed by 3-isopropylmalate/(R)-2-methylmalate dehydratase large subunit: ST1E_0501; 3-isopropylmalate/(R)-2-methylmalate dehydratase small subunit: ST1E_0502.
4. D-erythro-3-Methylmalate => 2-Oxobutanoate. 2-Oxobutanoate + CO2 + NADH + H+ <=> D-erythro-3-Methylmalate + NAD+ (R00994, EC 1.1.1.85). Catalysed by 3-isopropylmalate dehydrogenase: ST1E_0503.

[Further reactions]
  L-Aspartate => 4-Phospho-L-aspartate. ATP + L-Aspartate <=> ADP + 4-Phospho-L-aspartate (R00480, EC 2.7.2.4). Catalysed by aspartate kinase: ST1E_0441.
  4-Phospho-L-aspartate => L-Aspartate 4-semialdehyde. L-Aspartate 4-semialdehyde + Orthophosphate + NADP+ <=> 4-Phospho-L-aspartate + NADPH + H+ (R02291, EC 1.2.1.11). Catalysed by aspartate-semialdehyde dehydrogenase: ST1E_0504.
  2-Oxoglutarate => Succinyl-CoA. 2-Oxoglutarate + CoA + NAD+ <=> Succinyl-CoA + CO2 + NADH + H+ (R08549, EC 1.2.1.105). Catalysed by 2-oxoglutarate dehydrogenase E1 component: ST1E_0787; dihydrolipoyl dehydrogenase: ST1E_0785; 2-oxoglutarate dehydrogenase E2 component (dihydrolipoamide succinyltransferase): ST1E_0786.
  2-Oxoadipate => Glutaryl-CoA. 2-Oxoadipate + CoA + NAD+ <=> Glutaryl-CoA + CO2 + NADH + H+ (R01933, EC 1.2.1.-). Catalysed by dihydrolipoyl dehydrogenase: ST1E_0785; 2-oxoglutarate dehydrogenase E2 component (dihydrolipoamide succinyltransferase): ST1E_0786.
  2-Oxoadipate <=> L-2-Aminoadipate. L-2-Aminoadipate + 2-Oxoglutarate <=> 2-Oxoadipate + L-Glutamate (R01939, EC 2.6.1.39). Catalysed by 2-aminoadipate transaminase: ST1E_0146.
  Pyruvate => Acetyl-CoA. Pyruvate + CoA + NAD+ <=> Acetyl-CoA + CO2 + NADH + H+ (R00209, EC 1.2.1.104). Catalysed by pyruvate dehydrogenase E1 component: ST1E_0604; dihydrolipoyl dehydrogenase: ST1E_0785; pyruvate dehydrogenase E2 component (dihydrolipoyllysine-residue acetyltransferase): ST1E_0606.
  3-Methyl-2-oxobutanoic acid => 2-Methylpropanoyl-CoA. 3-Methyl-2-oxobutanoic acid + CoA + NAD+ <=> 2-Methylpropanoyl-CoA + CO2 + NADH + H+ (R01210, EC 1.2.1.25). Catalysed by dihydrolipoyl dehydrogenase: ST1E_0785.
  (S)-3-Methyl-2-oxopentanoic acid => (S)-2-Methylbutanoyl-CoA. (S)-3-Methyl-2-oxopentanoic acid + CoA + NAD+ <=> (S)-2-Methylbutanoyl-CoA + CO2 + NADH + H+ (R03171, EC 1.2.1.25). Catalysed by dihydrolipoyl dehydrogenase: ST1E_0785.
  alpha-Isopropylmalate => (2R,3S)-3-Isopropylmalate. (2R,3S)-3-Isopropylmalate <=> alpha-Isopropylmalate (R10170, EC 4.2.1.33). Catalysed by 3-isopropylmalate/(R)-2-methylmalate dehydratase large subunit: ST1E_0501; 3-isopropylmalate/(R)-2-methylmalate dehydratase small subunit: ST1E_0502.
  (2R,3S)-3-Isopropylmalate => 4-Methyl-2-oxopentanoate. (2R,3S)-3-Isopropylmalate + NAD+ <=> 4-Methyl-2-oxopentanoate + CO2 + NADH + H+ (R10052, EC 1.1.1.85). Catalysed by 3-isopropylmalate dehydrogenase: ST1E_0503.
  4-Methyl-2-oxopentanoate => 3-Methylbutanoyl-CoA. 4-Methyl-2-oxopentanoate + CoA + NAD+ <=> 3-Methylbutanoyl-CoA + CO2 + NADH + H+ (R01651, EC 1.2.1.25). Catalysed by dihydrolipoyl dehydrogenase: ST1E_0785.
  L-Alanine <=> Pyruvate. L-Alanine + Glyoxylate <=> Pyruvate + Glycine (R00369, EC 2.6.1.-). Catalysed by 2-aminoadipate transaminase: ST1E_0146.
  2-(2'-Methylthio)ethylmalic acid <=> 3-(2'-Methylthio)ethylmalic acid (R08620, EC 4.2.1.170). Catalysed by 3-isopropylmalate/(R)-2-methylmalate dehydratase large subunit: ST1E_0501.
  2-(3'-Methylthio)propylmalic acid <=> 3-(3'-Methylthio)propylmalic acid (R08624, EC 4.2.1.170). Catalysed by 3-isopropylmalate/(R)-2-methylmalate dehydratase large subunit: ST1E_0501.
  2-(4'-Methylthio)butylmalic acid <=> 3-(4'-Methylthio)butylmalic acid (R08628, EC 4.2.1.170). Catalysed by 3-isopropylmalate/(R)-2-methylmalate dehydratase large subunit: ST1E_0501.
  2-(5'-Methylthio)pentylmalic acid <=> 3-(5'-Methylthio)pentylmalic acid (R08634, EC 4.2.1.170). Catalysed by 3-isopropylmalate/(R)-2-methylmalate dehydratase large subunit: ST1E_0501.
  2-(6'-Methylthio)hexylmalic acid <=> 3-(6'-Methylthio)hexylmalic acid (R08641, EC 4.2.1.170). Catalysed by 3-isopropylmalate/(R)-2-methylmalate dehydratase large subunit: ST1E_0501.
  2-(7'-Methylthio)heptylmalic acid <=> 3-(7'-Methylthio)heptylmalic acid (R08645, EC 4.2.1.170). Catalysed by 3-isopropylmalate/(R)-2-methylmalate dehydratase large subunit: ST1E_0501.

[Modules complete in this genome]
  Ornithine biosynthesis, glutamate => ornithine (M00028)
  Leucine biosynthesis, 2-oxoisovalerate => 2-oxoisocaproate (M00432)
  Pyruvate oxidation, pyruvate => acetyl-CoA (M00307)

[Related pathways]
  Citrate cycle (TCA cycle); Arginine biosynthesis; Alanine, aspartate and glutamate metabolism; Glycine, serine and threonine metabolism; Cysteine and methionine metabolism; Valine, leucine and isoleucine biosynthesis; Lysine biosynthesis; Lysine degradation; Pyruvate metabolism; Propanoate metabolism; Methane metabolism
